Urea cycle in Haemophilus influenzae PittII
Subsystem of AGORA2 Haemophilus influenzae PittII, a genome-scale metabolic model of Haemophilus influenzae PittII, version 2.01. It holds 6 reactions and 2 genes.
Reactions are grouped by the subsystem they have in other AGORA2 strains.

- L-arginine + H2O → Ornithine + Urea in the cytoplasm. Arginase (EC 3.5.3.1), no gene assigned. Rhea 20572; KEGG R00551; MetaNetX MNXR95945.
- Carbamoyl phosphate + Ornithine ⇌ L-citrulline + H+ + phosphate in the cytoplasm. ornithine carbamoyltransferase (EC 2.1.3.3), encoded by 374933.4.409_21.peg. MetaNetX MNXR51003.
- H+ + Ornithine → CO2 + Putrescine in the cytoplasm. Ornithine Decarboxylase (EC 4.1.1.17), encoded by CGSHIII_RS07490. Rhea 22967; KEGG R00670; MetaNetX MNXR102209.
- S-Adenosylmethioninamine + Putrescine → 5-Methylthioadenosine + H+ + Spermidine in the cytoplasm. Spermidine Synthase (EC 2.5.1.16), no gene assigned. KEGG R01920; MetaNetX MNXR95860.
- 2-Oxoglutarate + Ornithine ⇌ L-Glutamate 5-semialdehyde + L-glutamate in the cytoplasm. Ornithine transaminase, reversible, no gene assigned.
- L-Glutamate 5-semialdehyde → 1-Pyrroline-5-carboxylate + H2O + H+ in the cytoplasm. L-Glutamate 5-Semialdehyde Dehydratase (Spontaneous), no gene assigned. Rhea 28237; KEGG R03314; MetaNetX MNXR99897.